One subsystem of AP024503 (sDiegoMart/coralme), a genome-scale metabolic model of an organism or community that the file does not name: 3 reactions and 4 genes.
The model file names no subsystems; reactions are grouped by the subsystem or pathway that their identifiers have in BiGG, VMH, KEGG or MetaCyc, so a group may be only a fragment of its pathway.

- ATP + Pyruvate + Bicarbonate → ADP + Phosphate + H+ + Oxaloacetate in the cytosol. Pyruvate carboxylase (EC 6.4.1.1), encoded by G_PA14_71740 and G_PA14_71720.
- NAD+ + Dihydrolipoamide → H+ + NADH + Lipoamide in the cytosol. Pyruvate dehydrogenase (dihydrolipoamide dehydrogenase) reversible (EC 1.8.1.-, 1.8.1.4), encoded by G_PA14_43970.
- H+ + 2-Oxoglutarate + Lipoamide ⇌ CO2 + S Succinyldihydrolipoamide in the cytosol. Oxoglutarate dehydrogenase (lipoamide) (EC 1.2.4.2), encoded by G_PA14_44010.

Genes: G_PA14_71740, G_PA14_71720, G_PA14_43970, G_PA14_44010

Subsystem: TCA cycle